One subsystem of filtered-Reactions.tbl (DriesClose/Validation-PaRMMoSaHN), a genome-scale metabolic model of an organism or community that the file does not name: 46 reactions and 8 genes.

reaction | equation | compartment | EC | gene rule | PMID
Ethanol:NAD+ oxidoreductase | NAD + Ethanol <-> H+ + NADH + Acetaldehyde | cytosol | 1.1.1.1 | EGBHEG_22150 or EGBHEG_23635 | -
Acetaldehyde:NAD+ oxidoreductase | H2O + NAD + Acetaldehyde -> 2 H+ + NADH + Acetate | cytosol | 1.2.1.5 | EGBHEG_04120 or EGBHEG_26430 or EGBHEG_26450 | -
Acetaldehyde:NADP+ oxidoreductase | H2O + NADP + Acetaldehyde -> 2 H+ + NADPH + Acetate | cytosol | 1.2.1.4 | EGBHEG_04120 or EGBHEG_26430 or EGBHEG_26450 | -
3-aminopropanal:NAD+ oxidoreductase | 2 H+ + NADH + beta-Alanine <-> H2O + NAD + 3-Aminopropanal | cytosol | 1.2.1.19, 1.5.1.35 | EGBHEG_04120 or EGBHEG_26430 or EGBHEG_26450 | -
Glycerol:NAD+ oxidoreductase | NAD + Glycerol <-> H+ + NADH + D-Glyceraldehyde | cytosol | 1.1.1.1 | EGBHEG_13255 or EGBHEG_22150 or EGBHEG_23635 | -
Retinol:NAD+ oxidoreductase | NAD + Retinol <-> H+ + NADH + Retinal | cytosol | 1.1.1.1 | EGBHEG_22150 or EGBHEG_23635 | -
Propane-1,3-diol:NAD+ 1-oxidoreductase | H+ + NADH + Propanal <-> NAD + Optal | cytosol | 1.1.1.1 | EGBHEG_00960 or EGBHEG_12345 or EGBHEG_22150 or EGBHEG_23635 | -
Phenylethylalcohol:NAD+ oxidoreductase | NAD + 2-phenylethanol <-> H+ + NADH + alpha-Tolualdehyde | cytosol | 1.1.1.1 | EGBHEG_22150 or EGBHEG_23635 | -
Phenylacetaldehyde:NAD+ oxidoreductase | H2O + NAD + alpha-Tolualdehyde <-> H+ + NADH + PACT | cytosol | 1.2.1.5 | EGBHEG_04120 or EGBHEG_26430 or EGBHEG_26450 | -
Aldehyde:NADP+ oxidoreductase | H2O + NADP + alpha-Tolualdehyde <-> H+ + NADPH + PACT | cytosol | 1.2.1.5 | EGBHEG_04120 or EGBHEG_26430 or EGBHEG_26450 | -
3,4-Dihydroxyphenylacetaldehyde:NAD+ oxidoreductase | H2O + NAD + Protocatechuatealdehyde <-> 2 H+ + NADH + Homoprotocatechuate | cytosol | 1.2.1.29 | EGBHEG_04120 or EGBHEG_26430 or EGBHEG_26450 | -
3,4-Dihydroxyphenylacetaldehyde:NADP+ oxidoreductase | H2O + NADP + Protocatechuatealdehyde <-> 2 H+ + NADPH + Homoprotocatechuate | cytosol | 1.2.1.5 | EGBHEG_04120 or EGBHEG_26430 or EGBHEG_26450 | -
4-Hydroxyphenylethanol:NAD+ oxidoreductase | NAD + Tyrosol <-> H+ + NADH + 4-Hydroxyphenylacetaldehyde | cytosol | 1.1.1.1 | EGBHEG_22150 or EGBHEG_23635 | -
4-Hydroxyphenylacetaldehyde:NAD+ oxidoreductase | H2O + NAD + 4-Hydroxyphenylacetaldehyde <-> 2 H+ + NADH + 4-Hydroxyphenylacetate | cytosol | 1.2.1.29 | EGBHEG_04120 or EGBHEG_26430 or EGBHEG_26450 | -
4-Hydroxyphenylacetaldehyde:NADP+ oxidoreductase | H2O + NADP + 4-Hydroxyphenylacetaldehyde <-> 2 H+ + NADPH + 4-Hydroxyphenylacetate | cytosol | 1.2.1.5 | EGBHEG_04120 or EGBHEG_26430 or EGBHEG_26450 | -
rxn03282 | NAD + 5beta-Cholestane-3alpha,7alpha,26-triol <-> H+ + NADH + 3alpha,7alpha-Dihydroxy-5beta-cholestan-26-al | cytosol | 1.1.1.1 | EGBHEG_22150 or EGBHEG_23635 | -
3,4-Dihydroxyphenylethyleneglycol:NAD+ oxidoreductase | NAD + 3,4-Dihydroxyphenylethyleneglycol <-> H+ + NADH + 3,4-Dihydroxymandelaldehyde | cytosol | 1.1.1.1 | EGBHEG_22150 or EGBHEG_23635 | -
3,4-Dihydroxymandelaldehyde:NAD+ oxidoreductase | H2O + NAD + 3,4-Dihydroxymandelaldehyde <-> 2 H+ + NADH + Dihydroxymandelic acid | cytosol | 1.2.1.5 | EGBHEG_04120 or EGBHEG_26430 or EGBHEG_26450 | -
3,4-Dihydroxymandelaldehyde:NADP+ oxidoreductase | H2O + NADP + 3,4-Dihydroxymandelaldehyde <-> 2 H+ + NADPH + Dihydroxymandelic acid | cytosol | 1.2.1.5 | EGBHEG_04120 or EGBHEG_26430 or EGBHEG_26450 | -
3-Methoxy-4-hydroxyphenylacetaldehyde:NAD+ oxidoreductase | H2O + NAD + 3-Methoxy-4-hydroxyphenylacetaldehyde <-> 2 H+ + NADH + Homovanillate | cytosol | 1.2.1.5 | EGBHEG_04120 or EGBHEG_26430 or EGBHEG_26450 | -
3-Methoxy-4-hydroxyphenylacetaldehyde:NADP+ oxidoreductase | H2O + NADP + 3-Methoxy-4-hydroxyphenylacetaldehyde <-> 2 H+ + NADPH + Homovanillate | cytosol | 1.2.1.5 | EGBHEG_04120 or EGBHEG_26430 or EGBHEG_26450 | -
3-Methoxy-4-hydroxyphenylglycolaldehyde:NAD+ oxidoreductase | H2O + NAD + 3-Methoxy-4-hydroxyphenylglycolaldehyde <-> 2 H+ + NADH + Vanillylmandelic acid | cytosol | 1.2.1.5 | EGBHEG_04120 or EGBHEG_26430 or EGBHEG_26450 | -
3-Methoxy-4-hydroxyphenylglycolaldehyde:NADP+ oxidoreductase | H2O + NADP + 3-Methoxy-4-hydroxyphenylglycolaldehyde <-> 2 H+ + NADPH + Vanillylmandelic acid | cytosol | 1.2.1.5 | EGBHEG_04120 or EGBHEG_26430 or EGBHEG_26450 | -
3-Methylimidazole acetaldehyde:NAD+ oxidoreductase | H2O + NAD + Methylimidazoleacetaldehyde <-> 2 H+ + NADH + Methylimidazoleacetate | cytosol | 1.2.1.5 | EGBHEG_04120 or EGBHEG_26430 or EGBHEG_26450 | -
3-Methylbutanol:NAD(P) oxidoreductase | NAD + Isoamyl alcohol <-> H+ + NADH + 3-Methylbutanal | cytosol | 1.1.1.1 | EGBHEG_22150 or EGBHEG_23635 | -
1-hydroxymethylnaphthalene:NAD+ oxidoreductase | NAD + 1-Naphthalenemethanol <-> H+ + NADH + 1-Naphthaldehyde | cytosol | 1.1.1.1 | EGBHEG_22150 or EGBHEG_23635 | -
(2-naphthyl)methanol:NAD+ oxidoreductase | NAD + (2-Naphthyl)methanol <-> H+ + NADH + 2-Naphthaldehyde | cytosol | 1.1.1.1 | EGBHEG_22150 or EGBHEG_23635 | -
Chloral:NAD(P)+ oxidoreductase | NAD + Chloral hydrate -> 2 H+ + NADH + Trichloroacetate | cytosol | 1.2.1.5 | EGBHEG_04120 or EGBHEG_26430 or EGBHEG_26450 | -
Trichloroethanol:NAD+ oxidoreductase | H+ + NADH + Chloral hydrate -> H2O + NAD + Trichloroethanol | cytosol | 1.1.1.1 | EGBHEG_22150 or EGBHEG_23635 | -
aldehyde dehydrogenase [NAD(P)+] | H2O + NAD + Butanal -> 2 H+ + NADH + Butyrate | cytosol | 1.2.1.5 | EGBHEG_04120 or EGBHEG_26430 or EGBHEG_26450 | -
aldehyde dehydrogenase (indole-3-acetaldehyde, NADP), mitochondrial | H2O + NADP + Indoleacetaldehyde <-> 2 H+ + NADPH + Indoleacetate | cytosol | 1.2.1.5 | EGBHEG_04120 or EGBHEG_26430 or EGBHEG_26450 | -
aldehyde dehydrogenase [NAD(P)+] | H2O + NAD + Decanal <-> 2 H+ + NADH + Decanoate | cytosol | 1.2.1.5 | EGBHEG_04120 or EGBHEG_26430 or EGBHEG_26450 | -
aldehyde dehydrogenase [NAD(P)+] | H2O + NAD + Dodecanal <-> 2 H+ + NADH + ddca | cytosol | 1.2.1.5 | EGBHEG_04120 or EGBHEG_26430 or EGBHEG_26450 | -
aldehyde dehydrogenase [NAD(P)+] | H2O + NAD + tetradecanal <-> 2 H+ + NADH + Myristic acid | cytosol | 1.2.1.5 | EGBHEG_04120 or EGBHEG_26430 or EGBHEG_26450 | -
aldehyde dehydrogenase [NAD(P)+] | H2O + NAD + pentanal <-> 2 H+ + NADH + Valerate | cytosol | 1.2.1.5 | EGBHEG_04120 or EGBHEG_26430 or EGBHEG_26450 | -
aldehyde dehydrogenase [NAD(P)+] | H2O + NAD + hexanal <-> 2 H+ + NADH + Hexanoate | cytosol | 1.2.1.5 | EGBHEG_04120 or EGBHEG_26430 or EGBHEG_26450 | -
aldehyde dehydrogenase [NAD(P)+] | H2O + NAD + Heptanal <-> 2 H+ + NADH + HPA | cytosol | 1.2.1.5 | EGBHEG_04120 or EGBHEG_26430 or EGBHEG_26450 | -
aldehyde dehydrogenase [NAD(P)+] | H2O + NAD + nonanal <-> 2 H+ + NADH + Nonanoate | cytosol | 1.2.1.5 | EGBHEG_04120 or EGBHEG_26430 or EGBHEG_26450 | -
alcophosphamide:NAD+ oxidoreductase | H+ + NADH + Aldophosphamide <-> NAD + Alcophosphamide | cytosol | 1.1.1.1 | EGBHEG_22150 or EGBHEG_23635 | -
carboxyphosphamide:NAD+ oxidoreductase | H2O + NAD + Aldophosphamide <-> 2 H+ + NADH + Carboxyphosphamide | cytosol | 1.2.1.5 | EGBHEG_04120 or EGBHEG_26430 or EGBHEG_26450 | -
carboxyphosphamide:NADP+ oxidoreductase | H2O + NADP + Aldophosphamide <-> 2 H+ + NADPH + Carboxyphosphamide | cytosol | 1.2.1.5 | EGBHEG_04120 or EGBHEG_26430 or EGBHEG_26450 | -
2-phenyl-1,3-propanediol monocarbamate:NAD+ oxidoreductase | NAD + 2-Phenyl-1,3-propanediol monocarbamate <-> H+ + NADH + 3-Carbamoyl-2-phenylpropionaldehyde | cytosol | 1.1.1.1 | EGBHEG_22150 or EGBHEG_23635 | -
3-carbamoyl-2-phenylpropionaldehyde:NAD+ oxidoreductase | H2O + NAD + 3-Carbamoyl-2-phenylpropionaldehyde <-> 2 H+ + NADH + 3-Carbamoyl-2-phenylpropionic acid | cytosol | 1.2.1.5 | EGBHEG_04120 or EGBHEG_26430 or EGBHEG_26450 | -
4-hydroxy-5-phenyltetrahydro-1,3-oxazin-2-one:NAD+ oxidoreductase | NAD + 4-Hydroxy-5-phenyltetrahydro-1,3-oxazin-2-one <-> H+ + NADH + 5-Phenyl-1,3-oxazinane-2,4-dione | cytosol | 1.1.1.1 | EGBHEG_22150 or EGBHEG_23635 | -
trans-3-Chloro-2-propene-1-ol:NAD+ oxidoreductase | NAD + trans-3-Chloro-2-propene-1-ol <-> H+ + NADH + 3-Chloroallyl aldehyde | cytosol | 1.1.1.1 | EGBHEG_22150 or EGBHEG_23635 | -
cis-3-Chloro-2-propene-1-ol:NAD+ oxidoreductase | NAD + cis-3-Chloro-2-propene-1-ol <-> H+ + NADH + cis-3-Chloroallyl aldehyde | cytosol | 1.1.1.1 | EGBHEG_22150 or EGBHEG_23635 | -

Genes: EGBHEG_04120, EGBHEG_26430, EGBHEG_26450, EGBHEG_22150, EGBHEG_23635, EGBHEG_13255, EGBHEG_00960, EGBHEG_12345

Subsystem: L-tryptophan degradation V (side chain pathway)